Pyrimidine synthesis in Bacteroides dorei DSM 17855
Subsystem of AGORA 1.03 Bacteroides dorei DSM 17855, a genome-scale metabolic model of Bacteroides dorei DSM 17855. It holds 25 reactions and 17 genes.

1. Carbamoyl-Phosphate Synthase (Glutamine-Hydrolysing) (CBPS), EC 6.3.5.5
   2 ATP + L-glutamine + H2O + Bicarbonate -> 2 ADP + Carbamoyl phosphate + L-glutamate(1-) + 2 H+ + phosphate  (cytosol)
   Genes: 483217.6.peg.32 or (483217.6.peg.766 and 483217.6.peg.767)

2. aspartate carbamoyltransferase (ASPCT), EC 2.1.3.2
   L-aspartate(1-) + Carbamoyl phosphate -> N-Carbamoyl-L-aspartate + H+ + phosphate  (cytosol)
   Genes: 483217.6.peg.2375

3. Dihydroorotase (DHORTS), EC 3.5.2.3
   (S)-dihydroorotate + H2O <-> N-Carbamoyl-L-aspartate + H+  (cytosol)
   Genes: 483217.6.peg.3387

4. CTP Synthase (Glutamine) (CTPS2), EC 6.3.4.2
   ATP + L-glutamine + H2O + UTP -> ADP + CTP + L-glutamate(1-) + 2 H+ + phosphate  (cytosol)
   Genes: 483217.6.peg.2361

5. dihydoorotic acid dehydrogenase (quinone8) (DHORD2)
   (S)-dihydroorotate + Ubiquinone-8 -> Orotate + Ubiquinol-8  (cytosol)
   Genes: 483217.6.peg.2409 and 483217.6.peg.2410

6. Orotidine-5-phosphate pyrophosphate phosphoribosyltransferase (OROTPT)
   Orotate + 5-Phospho-alpha-D-ribose 1-diphosphate -> Orotidine 5-phosphate + Diphosphate  (cytosol)
   Genes: 483217.6.peg.4302

7. Orotidine-5-Phosphate Decarboxylase (OMPDC), EC 4.1.1.23
   H+ + Orotidine 5-phosphate -> CO2 + UMP  (cytosol)
   Genes: 483217.6.peg.467

8. dihydroorotic acid (menaquinone-8) (DHORD5)
   (S)-dihydroorotate + Menaquinone 8 -> Menaquinol 8 + Orotate  (cytosol)
   Genes: 483217.6.peg.2409 and 483217.6.peg.2410

9. Fumarate dependent DHORD (DHORDfum), EC 1.3.98.1
   (S)-dihydroorotate + Fumarate -> Orotate + Succinate  (cytosol)

10. (S)-Dihydroorotateoxygen oxidoreductase (DHORDi), EC 1.3.99.11
   (S)-dihydroorotate + O2 -> Hydrogen peroxide + Orotate  (cytosol)
   Genes: 483217.6.peg.2409 and 483217.6.peg.2410

11. Uridine Kinase (ATP:Uridine) (URIK1), EC 2.7.1.213, 2.7.1.48
   ATP + Uridine -> ADP + H+ + UMP  (cytosol)
   Genes: 483217.6.peg.1703 or 483217.6.peg.3502

12. cytidine kinase (dCTP:Cytidine) (URIK10)
   Cytidine + dCTP -> CMP + dCDP + H+  (cytosol)
   Genes: 483217.6.peg.3502

13. cytidine kinase (dUTP:Cytidine) (URIK11)
   Cytidine + dUTP -> CMP + dUDP + H+  (cytosol)
   Genes: 483217.6.peg.3502

14. cytidine kinase (dATP:Cytidine) (URIK12)
   Cytidine + dATP -> CMP + dADP + H+  (cytosol)
   Genes: 483217.6.peg.3502

15. cytidine kinase (dGTP:Cytidine) (URIK13)
   Cytidine + dGTP -> CMP + dGDP + H+  (cytosol)
   Genes: 483217.6.peg.3502

16. cytidine kinase (dTTP:Cytidine) (URIK14)
   Cytidine + dTTP -> CMP + dTDP + H+  (cytosol)
   Genes: 483217.6.peg.3502

17. uridine kinase (GTP:Uridine) (URIK2), EC 2.7.1.48
   GTP + Uridine -> GDP + H+ + UMP  (cytosol)
   Genes: 483217.6.peg.1703 or 483217.6.peg.3502

18. Urik3 (URIK3), EC 2.7.1.48
   ITP(3-) + Uridine -> H+ + IDP(3-) + UMP  (cytosol)
   Genes: 483217.6.peg.1703 or 483217.6.peg.3502

19. uridine kinase (UTP:Uridine) (URIK4)
   Uridine + UTP -> H+ + UDP + UMP  (cytosol)
   Genes: 483217.6.peg.3502

20. uridine kinase (dCTP:Uridine) (URIK5)
   dCTP + Uridine -> dCDP + H+ + UMP  (cytosol)
   Genes: 483217.6.peg.3502

21. uridine kinase (dUTP:Uridine) (URIK6)
   dUTP + Uridine -> dUDP + H+ + UMP  (cytosol)
   Genes: 483217.6.peg.3502

22. uridine kinase (dATP:Uridine) (URIK7)
   dATP + Uridine -> dADP + H+ + UMP  (cytosol)
   Genes: 483217.6.peg.3502

23. uridine kinase (dGTP:Uridine) (URIK8)
   dGTP + Uridine -> dGDP + H+ + UMP  (cytosol)
   Genes: 483217.6.peg.3502

24. uridine kinase (dTTP:Uridine) (URIK9)
   dTTP + Uridine -> dTDP + H+ + UMP  (cytosol)
   Genes: 483217.6.peg.3502

25. yUMP synthetase (YUMPS)
   alpha-D-Ribose 5-phosphate + uracil <-> H2O + Pseudouridine 5-phosphate  (cytosol)
   Genes: (483217.6.peg.1078 and 483217.6.peg.1226 and 483217.6.peg.2358) or (483217.6.peg.2122 and 483217.6.peg.3771)